# De Novo Triacylglycerol Biosynthesis TG(18:0/20:2(11Z,14Z)/20:3(8Z,11Z,14Z)) (SMP0032974, PW033876)

Organism: Homo sapiens
Category: Metabolite Pathway / Metabolic

## Description
A triglyceride (TG, triacylglycerol, TAG, or triacylglyceride) is an ester derived from glycerol and three fatty acids. Triglycerides are the main constituents of body fat in humans and other animals, as well as vegetable fat. They are also present in the blood to enable the bidirectional transference of adipose fat and blood glucose from the liver, and are a major component of human skin oils. (Wikipedia) De novo biosynthesis of triglycerides is also known as the phosphatidic acid pathway, and it is mainly associated with the liver and adipose tissue. All membrane-localized enzymes are coloured dark green in the image. First, dihydroxyacetone phosphate (or glycerone phosphate) from glycolysis is used by the cytosolic enzyme glycerol-3-phosphate dehydrogenase [NAD(+)] to synthesize sn-glycerol 3-phosphate. Second, the mitochondrial outer membrane enzyme glycerol-3-phosphate acyltransferase esterifies an acyl-group to the sn-1 position of sn-glycerol 3-phosphate to form 1-acyl-sn-glycerol 3-phosphate (lysophosphatidic acid or LPA). The next three steps are localized to the endoplasmic reticulum membrane. The enzyme 1-acyl-sn-glycerol-3-phosphate acyltransferase converts LPA into phosphatidic acid (1,2-diacyl-sn-glycerol 3-phosphate) by esterifying an acyl-group to the sn-2 position of the glycerol backbone. Next, magnesium-dependent phosphatidate phosphatase catalyzes the conversion of phosphatidic acid into diacylglycerol. Last, the enzyme diacylglycerol O-acyltransferase synthesizes triacylglycerol from diacylglycerol and a fatty acyl-CoA.

## Proteins
Glycerol-3-phosphate acyltransferase 1, mitochondrial (GPAM, Q9HCL2); Glycerol-3-phosphate dehydrogenase [NAD(+)], cytoplasmic (GPD1, P21695); 1-acyl-sn-glycerol-3-phosphate acyltransferase alpha (AGPAT1, Q99943); Diacylglycerol O-acyltransferase 1 (DGAT1, O75907); Phosphatidate phosphatase LPIN1 (LPIN1, Q14693)

## Metabolites
Coenzyme A; DG(18:0/20:2(11Z,14Z)/0:0); Dihomo-gamma-Linolenoyl-CoA; Dihydroxyacetone phosphate; Eicosadienoyl-CoA; Glycerol 3-phosphate; Hydrogen Ion; LPA(18:0/0:0); NAD; NADH; PA(18:0/20:2(11Z,14Z)); Phosphate; Stearoyl-CoA; TG(18:0/20:2(11Z,14Z)/20:3(8Z,11Z,14Z)); Water

## Steps
1. NADH + Dihydroxyacetone phosphate + Hydrogen Ion => NAD + Glycerol 3-phosphate; enzyme: Glycerol-3-phosphate dehydrogenase [NAD(+)], cytoplasmic (GPD1)
2. Stearoyl-CoA + Glycerol 3-phosphate => Coenzyme A + LPA(18:0/0:0); enzyme: Glycerol-3-phosphate acyltransferase 1, mitochondrial (GPAM)
3. LPA(18:0/0:0) + Eicosadienoyl-CoA => Coenzyme A + PA(18:0/20:2(11Z,14Z)); enzyme: 1-acyl-sn-glycerol-3-phosphate acyltransferase alpha (AGPAT1)
4. Water + PA(18:0/20:2(11Z,14Z)) => Phosphate + DG(18:0/20:2(11Z,14Z)/0:0); enzyme: Phosphatidate phosphatase LPIN1 (LPIN1)
5. Dihomo-gamma-Linolenoyl-CoA + DG(18:0/20:2(11Z,14Z)/0:0) => Coenzyme A + TG(18:0/20:2(11Z,14Z)/20:3(8Z,11Z,14Z)); enzyme: Diacylglycerol O-acyltransferase 1 (DGAT1)

## Linked pathways
Glycolysis via Dihydroxyacetone phosphate

## References
PMID 18238778, PMID 21873652, PMID 16214399, PMID 8944226, PMID 24549054, PMID 7772607, PMID 14702039, PMID 17974005